Organism: Campylobacter showae CSUNSWCD
Category: Metabolite Pathway / Metabolic
Propagated by homology from SMP0653278

## Summary
The metabolism of 1-Acyl-sn-glycero-3-phosphoethanolamine compounds represents a tightly coordinated sequence of biosynthetic and degradative processes that connect lipid metabolism with central carbon pathways such as glycolysis. The pathway typically begins with the formation of glycerol 3-phosphate, generated through the NADPH-dependent reduction of dihydroxyacetone phosphate (DHAP) by glycerol-3-phosphate dehydrogenase, linking the lipid pathway to glycolytic intermediates. This glycerol 3-phosphate then serves as a foundational scaffold for phospholipid biosynthesis. In the first acylation step, glycerol-3-phosphate acyltransferase transfers an acyl group from a corresponding acyl-CoA (such as lauroyl-, myristoyl-, or palmitoyl-CoA) to the sn-1 position, producing a lysophosphatidic acid (LysoPA) species. A second acyl chain, typically unsaturated, is added at the sn-2 position by 1-acylglycerol-3-phosphate O-acyltransferase, forming a fully acylated phosphatidic acid (PA). This PA is then activated by CDP-diglyceride synthetase using cytidine triphosphate (CTP) to yield CDP-diacylglycerol (CDP-DG), a key intermediate in the biosynthesis of phospholipids. Through the action of phosphatidylserine synthase, L-serine is incorporated to form phosphatidylserine (PS), which is subsequently decarboxylated by phosphatidylserine decarboxylase to produce phosphatidylethanolamine (PE). This PE can then undergo N-acylation of its ethanolamine headgroup, catalyzed by phospholipase A1, which transfers an additional acyl group (often saturated) from an acyl-CoA to form 1-Acyl-sn-glycero-3-phosphoethanolamine (N-acyl-PE). At this point, the N-acyl-PE molecule may function as a membrane-associated signaling or structural lipid. However, it can also be routed back into central metabolism. Glycerophosphoryl diester phosphodiesterase hydrolyzes the compound to yield 1-acyl-sn-glycerol 3-phosphate, ethanolamine, and a proton. The liberated ethanolamine is further catabolized by ethanolamine ammonia-lyase, which converts it into acetaldehyde and ammonia. Acetaldehyde is then oxidized by acetaldehyde dehydrogenase in the presence of NAD⁺ and Coenzyme A to form acetyl-CoA, a core metabolic intermediate that feeds directly into the TCA cycle or glycolysis via the acetyl-CoA.

Pathway: 1-Acyl-sn-glycero-3-phosphoethanolamine (N-C14:0) metabolism (SMP0696672)